Pathway: Metabolic pathways - Actinomyces marmotae (part 5 of 5)
KEGG pathway amam01100
Organism: Actinomyces marmotae (Prokaryotes > Bacteria > Actinomycetota > Actinomyces)
The steps and any description are KEGG's general ones. This genome's genes are matched to them by orthology.

[Further reactions]
- 2-Polyprenyl-6-methoxy-1,4-benzoquinone <=> 2-Polyprenyl-3-methyl-6-methoxy-1,4-benzoquinone. 2-Polyprenyl-6-methoxy-1,4-benzoquinone + S-Adenosyl-L-methionine <=> 2-Polyprenyl-3-methyl-6-methoxy-1,4-benzoquinone + S-Adenosyl-L-homocysteine (R08774). Catalysed by demethylmenaquinone methyltransferase / 2-methoxy-6-polyprenyl-1,4-benzoquinol methylase: HPC72_01615.
- Links Ubiquinol and Ubiquinone. 2 Ubiquinol + Oxygen + 4 H+ <=> 2 Ubiquinone + 2 H2O + 4 H+ (R11325, EC 7.1.1.7). Catalysed by cytochrome bd ubiquinol oxidase subunit I: HPC72_06470; cytochrome bd ubiquinol oxidase subunit II: cydB (HPC72_06475).
- L-Homocysteine <=> L-Methionine. S-Methyl-L-methionine + L-Homocysteine <=> 2 L-Methionine (R11063, EC 2.1.1.10). Catalysed by homocysteine S-methyltransferase: mmuM (HPC72_06860).
- meso-2,6-Diaminoheptanedioate <=> UDP-N-acetylmuramoyl-L-alanyl-gamma-D-glutamyl-meso-2,6-diaminopimelate. ATP + UDP-N-acetylmuramoyl-L-alanyl-D-glutamate + meso-2,6-Diaminoheptanedioate <=> ADP + Orthophosphate + UDP-N-acetylmuramoyl-L-alanyl-gamma-D-glutamyl-meso-2,6-diaminopimelate (R02788, EC 6.3.2.13). Catalysed by UDP-N-acetylmuramoyl-L-alanyl-D-glutamate--2,6-diaminopimelate ligase: HPC72_04065.
- UDP-N-acetylmuramoyl-L-alanyl-gamma-D-glutamyl-meso-2,6-diaminopimelate <=> UDP-N-acetylmuramoyl-L-alanyl-D-glutamyl-6-carboxy-L-lysyl-D-alanyl-D-alanine. ATP + UDP-N-acetylmuramoyl-L-alanyl-gamma-D-glutamyl-meso-2,6-diaminopimelate + D-Alanyl-D-alanine <=> ADP + Orthophosphate + UDP-N-acetylmuramoyl-L-alanyl-D-glutamyl-6-carboxy-L-lysyl-D-alanyl-D-alanine (R04617, EC 6.3.2.10). Catalysed by UDP-N-acetylmuramoyl-tripeptide--D-alanyl-D-alanine ligase: HPC72_04070.
- UDP-N-acetylmuramoyl-L-alanyl-D-glutamyl-6-carboxy-L-lysyl-D-alanyl-D-alanine <=> Undecaprenyl-diphospho-N-acetylmuramoyl-L-alanyl-D-glutamyl-meso-2,6-diaminopimeloyl-D-alanyl-D-alanine. UDP-N-acetylmuramoyl-L-alanyl-D-glutamyl-6-carboxy-L-lysyl-D-alanyl-D-alanine + di-trans,poly-cis-Undecaprenyl phosphate <=> UMP + Undecaprenyl-diphospho-N-acetylmuramoyl-L-alanyl-D-glutamyl-meso-2,6-diaminopimeloyl-D-alanyl-D-alanine (R05630, EC 2.7.8.13). Catalysed by phospho-N-acetylmuramoyl-pentapeptide-transferase: HPC72_04075.
- Undecaprenyl-diphospho-N-acetylmuramoyl-L-alanyl-D-glutamyl-meso-2,6-diaminopimeloyl-D-alanyl-D-alanine <=> Undecaprenyl-diphospho-N-acetylmuramoyl-(N-acetylglucosamine)-L-alanyl-D-glutamyl-meso-2,6-diaminopimeloyl-D-alanyl-D-alanine. Undecaprenyl-diphospho-N-acetylmuramoyl-L-alanyl-D-glutamyl-meso-2,6-diaminopimeloyl-D-alanyl-D-alanine + UDP-N-acetyl-alpha-D-glucosamine <=> Undecaprenyl-diphospho-N-acetylmuramoyl-(N-acetylglucosamine)-L-alanyl-D-glutamyl-meso-2,6-diaminopimeloyl-D-alanyl-D-alanine + UDP (R05032, EC 2.4.1.227). Catalysed by UDP-N-acetylglucosamine--N-acetylmuramyl-(pentapeptide) pyrophosphoryl-undecaprenol N-acetylglucosamine transferase: HPC72_04090.
- Sucrose <=> D-Glucose + D-Fructose. Sucrose + H2O <=> D-Fructose + D-Glucose (R00801, EC 3.2.1.10, 3.2.1.26). Catalysed by oligo-1,6-glucosidase: HPC72_07715; beta-fructofuranosidase: HPC72_07215.
- Sucrose <=> D-Fructose. Sucrose + Amylose <=> D-Fructose + Amylose (R01823, EC 2.4.1.4). Catalysed by amylosucrase: HPC72_09650.
- D-Glucose + ADP-glucose <=> alpha,alpha-Trehalose. ADP-glucose + D-Glucose <=> alpha,alpha-Trehalose + ADP (R08946, EC 2.4.1.245). Catalysed by trehalose synthase: HPC72_01260.
- UDP-glucose <=> alpha,alpha-Trehalose. UDP-glucose + D-Glucose <=> alpha,alpha-Trehalose + UDP (R11306, EC 2.4.1.245). Catalysed by trehalose synthase: HPC72_01260.
- L-Xylulose <=> L-Xylulose 1-phosphate. ATP + L-Xylulose <=> ADP + L-Xylulose 1-phosphate (R01902, EC 2.7.1.5). Catalysed by rhamnulokinase: HPC72_03405.
- O-Succinyl-L-homoserine <=> 2-Oxobutanoate. O-Succinyl-L-homoserine + H2O <=> 2-Oxobutanoate + Succinate + Ammonia (R00999, EC 2.5.1.48). Catalysed by cystathionine gamma-synthase: HPC72_00325.
- O-Succinyl-L-homoserine <=> L-Homocysteine. O-Succinyl-L-homoserine + Hydrogen sulfide <=> L-Homocysteine + Succinate (R01288, EC 2.5.1.48). Catalysed by cystathionine gamma-synthase: HPC72_00325.
- Nicotinate D-ribonucleotide <=> Nicotinate. Nicotinate D-ribonucleotide + Diphosphate + ADP + Orthophosphate <=> Nicotinate + 5-Phospho-alpha-D-ribose 1-diphosphate + ATP + H2O + H+ (R01724, EC 6.3.4.21). Catalysed by nicotinate phosphoribosyltransferase: HPC72_06945.
- Nicotinate <=> Nicotinamide. Nicotinamide + H2O <=> Nicotinate + Ammonia (R01268, EC 3.5.1.19). Catalysed by nicotinamidase/pyrazinamidase: HPC72_05295.
- Nicotinate D-ribonucleotide <=> Deamino-NAD+. Deamino-NAD+ + H2O <=> AMP + Nicotinate D-ribonucleotide (R03004, EC 3.6.1.22). Catalysed by NAD+ diphosphatase: nudC (HPC72_03390).
- Nicotinate D-ribonucleoside <=> Nicotinate. Nicotinate D-ribonucleoside + Orthophosphate <=> Nicotinate + alpha-D-Ribose 1-phosphate + H+ (R02295, EC 2.4.2.1). Catalysed by purine-nucleoside phosphorylase: HPC72_09470.
- NAD+ <=> NADP+. ATP + NAD+ <=> ADP + NADP+ (R00104, EC 2.7.1.23). Catalysed by NAD+ kinase: HPC72_06115.
- dGDP <=> dGTP. dGTP + Pyruvate <=> dGDP + Phosphoenolpyruvate (R01858, EC 2.7.1.40). Catalysed by pyruvate kinase: pyk.
- dGDP <=> dGMP. ATP + dGMP <=> ADP + dGDP (R02090, EC 2.7.4.8). Catalysed by guanylate kinase: gmk.
- L-Alanine <=> D-Alanine (R00401, EC 5.1.1.1). Catalysed by alanine racemase: HPC72_02560.
- L-Citrulline <=> L-Arginine. L-Arginine + H2O <=> L-Citrulline + Ammonia (R00552, EC 3.5.3.6). Catalysed by arginine deiminase: HPC72_00890, HPC72_01585.
- 4-Guanidinobutanoate <=> 4-Aminobutanoate. L-Arginine + 4-Aminobutanoate <=> L-Ornithine + 4-Guanidinobutanoate (R01989, EC 2.1.4.1). Catalysed by glycine amidinotransferase: HPC72_00875.
- Indole <=> L-Tryptophan. L-Serine + Indole <=> L-Tryptophan + H2O (R00674, EC 4.2.1.20). Catalysed by tryptophan synthase alpha chain: trpA; tryptophan synthase beta chain: trpB.
- O-Phospho-L-serine <=> L-Cysteine. O-Phospho-L-serine + Hydrogen sulfide <=> L-Cysteine + Orthophosphate (R07274, EC 2.5.1.47). Catalysed by cysteine synthase: cysK.
- dTTP <=> dTMP. dTTP + H2O <=> dTMP + Diphosphate (R11323, EC 3.6.1.-). Catalysed by nucleoside triphosphate pyrophosphatase: maf.
- Biotin <=> Biotinyl-5'-AMP. ATP + Biotin <=> Diphosphate + Biotinyl-5'-AMP (R01074, EC 6.3.4.15). Catalysed by BirA family transcriptional regulator, biotin operon repressor / biotin---[acetyl-CoA-carboxylase] ligase: HPC72_01780.
- Biotinyl-5'-AMP <=> Holo-[carboxylase]. Biotinyl-5'-AMP + Apo-[carboxylase] <=> AMP + Holo-[carboxylase] (R05145, EC 6.3.4.15). Catalysed by BirA family transcriptional regulator, biotin operon repressor / biotin---[acetyl-CoA-carboxylase] ligase: HPC72_01780.
- (S)-Allantoin <=> (R)(-)-Allantoin (R03925, EC 5.1.99.3). Catalysed by allantoin racemase: HPC72_09900.
- Allantoate <=> (S)-Ureidoglycine. Allantoate + Orthophosphate <=> (S)-Ureidoglycine + Carbamoyl phosphate (R12703, EC 2.1.3.16). Catalysed by ureidoglycine carbamoyltransferase: HPC72_09880.
- ADP-glucose <=> alpha-Maltose 1-phosphate. ADP-glucose + D-Glucose 1-phosphate <=> ADP + alpha-Maltose 1-phosphate (R11530, EC 2.4.1.342). Catalysed by alpha-maltose-1-phosphate synthase: glgA (HPC72_04490).
- alpha-Maltose 1-phosphate <=> Amylose. alpha-Maltose 1-phosphate + Amylose(n) <=> Orthophosphate + Amylose(n+2) (R09994, EC 2.4.99.16). Catalysed by starch synthase (maltosyl-transferring): HPC72_03310.
- Starch <=> Dextrin. Starch <=> Dextrin + Maltose (R02112, EC 3.2.1.1). Catalysed by maltose alpha-D-glucosyltransferase / alpha-amylase: treS (HPC72_03305).
- Maltodextrin <=> Maltose. Maltodextrin + H2O <=> Maltose (R11262, EC 3.2.1.1). Catalysed by maltose alpha-D-glucosyltransferase / alpha-amylase: treS.
- Maltose <=> alpha,alpha-Trehalose (R01557, EC 5.4.99.16). Catalysed by maltose alpha-D-glucosyltransferase / alpha-amylase: treS.
- Maltose <=> D-Glucose. Amylose + n D-Glucose <=> n Maltose (R05196, EC 2.4.1.25). Catalysed by 4-alpha-glucanotransferase: malQ.
- Maltose <=> alpha-Maltose 1-phosphate. ATP + Maltose <=> ADP + alpha-Maltose 1-phosphate (R09945, EC 2.7.1.175). Catalysed by maltokinase: HPC72_03300.
- Tetrahydrobiopterin <=> 7,8-Dihydrobiopterin. Tetrahydrobiopterin + NADP+ <=> 7,8-Dihydrobiopterin + NADPH + H+ (R11765, EC 1.5.1.3). Catalysed by dihydrofolate reductase: HPC72_03640.
- Galactosylceramide <=> GM4. Galactosylceramide + N-Acetylneuraminate <=> GM4 + H2O (R04018, EC 3.2.1.18). Catalysed by sialidase-1: HPC72_01130, HPC72_02845.
- Reduced FMN <=> FMN. Reduced FMN + NADP+ <=> FMN + NADPH + H+ (R05706, EC 1.5.1.38). Catalysed by FMN reductase: HPC72_07865; FMN reductase (NADPH): HPC72_01145.
- L-Ribulose 5-phosphate <=> L-Ribulose. ATP + L-Ribulose <=> ADP + L-Ribulose 5-phosphate (R02439, EC 2.7.1.16). Catalysed by L-ribulokinase: HPC72_08180.
- Propanoate <=> Propanoyl phosphate. ATP + Propanoate <=> ADP + Propanoyl phosphate (R01353, EC 2.7.2.1). Catalysed by acetate kinase: HPC72_02660.
- D-Tagatose 6-phosphate <=> D-Tagatose 1,6-bisphosphate. D-Tagatose 6-phosphate + ATP <=> D-Tagatose 1,6-bisphosphate + ADP (R03236, EC 2.7.1.11). Catalysed by 6-phosphofructokinase 1: HPC72_07695.
- D-Tagatose 6-phosphate <=> D-Tagatose 1,6-bisphosphate. CTP + D-Tagatose 6-phosphate <=> CDP + D-Tagatose 1,6-bisphosphate (R03237, EC 2.7.1.11). Catalysed by 6-phosphofructokinase 1: HPC72_07695.
- D-Tagatose 6-phosphate <=> D-Tagatose 1,6-bisphosphate. UTP + D-Tagatose 6-phosphate <=> UDP + D-Tagatose 1,6-bisphosphate (R03238, EC 2.7.1.11). Catalysed by 6-phosphofructokinase 1: HPC72_07695.
- D-Tagatose 6-phosphate <=> D-Tagatose 1,6-bisphosphate. ITP + D-Tagatose 6-phosphate <=> IDP + D-Tagatose 1,6-bisphosphate (R03239, EC 2.7.1.11). Catalysed by 6-phosphofructokinase 1: HPC72_07695.
- myo-Inositol 4-phosphate <=> myo-Inositol. myo-Inositol 4-phosphate + H2O <=> myo-Inositol + Orthophosphate (R01186, EC 3.1.3.25). Catalysed by myo-inositol-1(or 4)-monophosphatase: HPC72_06080.
- Glycerone <=> Glycerone phosphate. Phosphoenolpyruvate + Glycerone <=> Pyruvate + Glycerone phosphate (R01012, EC 2.7.1.121). Catalysed by phosphoenolpyruvate---glycerone phosphotransferase subunit DhaK: dhaK (HPC72_08090); phosphoenolpyruvate---glycerone phosphotransferase subunit DhaM: HPC72_08080.
- L-Glutamate 5-semialdehyde <=> L-Glutamate. L-Glutamate 5-semialdehyde + NAD+ + H2O <=> L-Glutamate + NADH + H+ (R00245, EC 1.2.1.88). Catalysed by RHH-type transcriptional regulator, proline utilization regulon repressor / proline dehydrogenase / delta 1-pyrroline-5-carboxylate dehydrogenase: HPC72_04415.
- Lactose <=> alpha-D-Glucose + D-Galactose. Lactose + H2O <=> alpha-D-Glucose + D-Galactose (R01678, EC 3.2.1.23). Catalysed by beta-galactosidase: HPC72_09580.
- Raffinose <=> Sucrose. Raffinose + H2O <=> D-Galactose + Sucrose (R01103, EC 3.2.1.22). Catalysed by alpha-galactosidase: HPC72_01845, HPC72_06720.
- Raffinose <=> Melibiose. Raffinose + H2O <=> Melibiose + D-Fructose (R02410, EC 3.2.1.26). Catalysed by beta-fructofuranosidase: HPC72_07215.
- Melibiose <=> D-Glucose. Melibiose + H2O <=> D-Galactose + D-Glucose (R01101, EC 3.2.1.22). Catalysed by alpha-galactosidase: HPC72_01845, HPC72_06720.
- Stachyose <=> D-Gal alpha 1->6D-Gal alpha 1->6D-Glucose. Stachyose + H2O <=> D-Gal alpha 1->6D-Gal alpha 1->6D-Glucose + D-Fructose (R03635, EC 3.2.1.26). Catalysed by beta-fructofuranosidase: HPC72_07215.
- D-Gal alpha 1->6D-Gal alpha 1->6D-Glucose <=> D-Galactose. D-Gal alpha 1->6D-Gal alpha 1->6D-Glucose + H2O <=> D-Galactose + Melibiose (R05549, EC 3.2.1.22). Catalysed by alpha-galactosidase: HPC72_01845, HPC72_06720.
- Raffinose <=> Stachyose. Stachyose + H2O <=> Raffinose + D-Galactose (R03634, EC 3.2.1.22). Catalysed by alpha-galactosidase: HPC72_01845, HPC72_06720.
- sn-Glycerol 3-phosphate <=> Glycerol. sn-Glycerol 3-phosphate + H2O <=> Glycerol + Orthophosphate (R00841, EC 3.1.3.21). Catalysed by glycerol-1-phosphatase: HPC72_06130.
- sn-Glycerol 3-phosphate <=> Glycerone phosphate. sn-Glycerol 3-phosphate + NAD+ <=> Glycerone phosphate + NADH + H+ (R00842, EC 1.1.1.94). Catalysed by glycerol-3-phosphate dehydrogenase (NAD(P)+): HPC72_06565.
- sn-Glycerol 3-phosphate <=> Glycerone phosphate. sn-Glycerol 3-phosphate + NADP+ <=> Glycerone phosphate + NADPH + H+ (R00844, EC 1.1.1.94). Catalysed by glycerol-3-phosphate dehydrogenase (NAD(P)+): HPC72_06565.
- sn-Glycerol 3-phosphate <=> Glycerol. ATP + Glycerol <=> ADP + sn-Glycerol 3-phosphate (R00847, EC 2.7.1.30). Catalysed by glycerol kinase: glpK (HPC72_08230).
- sn-Glycerol 3-phosphate <=> Glycerone phosphate. sn-Glycerol 3-phosphate + FAD <=> Glycerone phosphate + FADH2 (R00848, EC 1.1.5.3). Catalysed by glycerol-3-phosphate dehydrogenase: HPC72_08220.
- 1,2-Diacyl-sn-glycerol <=> Phosphatidate. ATP + 1,2-Diacyl-sn-glycerol <=> ADP + Phosphatidate (R02240, EC 2.7.1.107). Catalysed by diacylglycerol kinase (ATP): HPC72_00275, HPC72_00710.
- 1,2-Diacyl-sn-glycerol <=> 3-D-Glucosyl-1,2-diacylglycerol. UDP-glucose + 1,2-Diacyl-sn-glycerol <=> UDP + 3-D-Glucosyl-1,2-diacylglycerol (R02689, EC 2.4.1.336). Catalysed by 1,2-diacylglycerol 3-beta-glucosyltransferase: HPC72_04175.
- N-Acetyl-D-glucosamine 6-phosphate <=> D-Glucosamine 6-phosphate. N-Acetyl-D-glucosamine 6-phosphate + H2O <=> D-Glucosamine 6-phosphate + Acetate (R02059, EC 3.5.1.25). Catalysed by N-acetylglucosamine-6-phosphate deacetylase: HPC72_02940.
- N-Acetyl-D-glucosamine 6-phosphate <=> N-Acetyl-D-mannosamine 6-phosphate (R02087, EC 5.1.3.9). Catalysed by N-acylglucosamine-6-phosphate 2-epimerase: HPC72_06980.
- Lactosylceramide <=> Globotriaosylceramide. H2O + Globotriaosylceramide <=> D-Galactose + Lactosylceramide (R05961, EC 3.2.1.22). Catalysed by alpha-galactosidase: HPC72_01845, HPC72_06720.
- CDP-diacylglycerol <=> Phosphatidylglycerophosphate. CDP-diacylglycerol + sn-Glycerol 3-phosphate <=> CMP + Phosphatidylglycerophosphate (R01801, EC 2.7.8.5). Catalysed by CDP-diacylglycerol---glycerol-3-phosphate 3-phosphatidyltransferase: pgsA (HPC72_06770).
- Cardiolipin <=> Phosphatidylglycerol. 2 Phosphatidylglycerol <=> Cardiolipin + Glycerol (R07390, EC 2.7.8.-). Catalysed by cardiolipin synthase A/B: HPC72_00965.
- D-Glucose 6-phosphate <=> D-Glucose. ATP + D-Glucose <=> ADP + D-Glucose 6-phosphate (R00299, EC 2.7.1.2). Catalysed by glucokinase: HPC72_06985, HPC72_09770.
- D-Glucose 6-phosphate <=> D-Fructose 6-phosphate (R00771, EC 5.3.1.9). Catalysed by glucose-6-phosphate isomerase: pgi.
- Lactosylceramide <=> Glucosylceramide. Lactosylceramide + H2O <=> Glucosylceramide + D-Galactose (R03355, EC 3.2.1.23). Catalysed by beta-galactosidase: HPC72_09580.
- Cys-Gly <=> Glycine + L-Cysteine. Cys-Gly + H2O <=> L-Cysteine + Glycine (R00899, EC 3.4.11.1, 3.4.11.2). Catalysed by leucyl aminopeptidase: HPC72_05740; aminopeptidase N: pepN (HPC72_07635).
- R-S-Cysteinylglycine <=> S-Substituted L-cysteine. R-S-Cysteinylglycine + H2O <=> S-Substituted L-cysteine + Glycine (R04951, EC 3.4.11.1, 3.4.11.2). Catalysed by leucyl aminopeptidase: HPC72_05740; aminopeptidase N: pepN.
- Nitroalkane <=> Nitrite. Ethylnitronate + Oxygen + Reduced FMN <=> Acetaldehyde + Nitrite + FMN + H2O (R00025, EC 1.13.12.16). Catalysed by nitronate monooxygenase: HPC72_07780.
- L-Asparagine <=> L-Aspartate. L-Asparagine + H2O <=> L-Aspartate + Ammonia (R00485, EC 3.5.1.1). Catalysed by L-asparaginase: HPC72_00910.
- ITP <=> IMP. ITP + H2O <=> IMP + Diphosphate (R00720, EC 3.6.1.66). Catalysed by XTP/dITP diphosphohydrolase: rdgB.
- ITP <=> IDP. ATP + IDP <=> ADP + ITP (R00722, EC 2.7.4.6). Catalysed by nucleoside-diphosphate kinase: ndk.
- Mannitol <=> D-Fructose. Mannitol + NAD+ <=> D-Fructose + NADH + H+ (R00868, EC 1.1.1.67). Catalysed by mannitol 2-dehydrogenase: HPC72_08275.
- Dolichyl phosphate D-mannose <=> GDP-mannose + Dolichyl phosphate. GDP-mannose + Dolichyl phosphate <=> GDP + Dolichyl phosphate D-mannose (R01009, EC 2.4.1.83). Catalysed by dolichol-phosphate mannosyltransferase: HPC72_05230.
- D-Ribose <=> D-Ribose 5-phosphate. ATP + D-Ribose <=> ADP + D-Ribose 5-phosphate (R01051, EC 2.7.1.15). Catalysed by ribokinase: HPC72_09550.
- O-Acetyl-L-homoserine <=> L-Homocysteine. O-Acetyl-L-homoserine + Hydrogen sulfide <=> L-Homocysteine + Acetate (R01287, EC 2.5.1.49). Catalysed by O-acetylhomoserine (thiol)-lyase: HPC72_08455.
- D-Xylose <=> D-Xylulose (R01432, EC 5.3.1.5). Catalysed by xylose isomerase: HPC72_09225.
- (R)-S-Lactoylglutathione <=> (R)-Lactate. (R)-S-Lactoylglutathione + H2O <=> Glutathione + (R)-Lactate (R01736, EC 3.1.2.6). Catalysed by hydroxyacylglutathione hydrolase: HPC72_05550.
- O-Acetyl-L-homoserine <=> L-Homoserine. Acetyl-CoA + L-Homoserine <=> CoA + O-Acetyl-L-homoserine (R01776, EC 2.3.1.31). Catalysed by homoserine O-acetyltransferase/O-succinyltransferase: HPC72_08460.
- O-Acetyl-L-homoserine <=> L-Homocysteine. O-Acetyl-L-homoserine + Thiosulfate + Thioredoxin + H+ <=> L-Homocysteine + Sulfite + Thioredoxin disulfide + Acetate (R02026). Catalysed by cystathionine gamma-synthase: HPC72_00325; O-acetylhomoserine (thiol)-lyase: HPC72_08455.
- Nicotinamide-beta-riboside <=> Nicotinamide. Nicotinamide-beta-riboside + Orthophosphate <=> Nicotinamide + alpha-D-Ribose 1-phosphate (R02294, EC 2.4.2.1). Catalysed by purine-nucleoside phosphorylase: HPC72_09470.
- Nicotinamide D-ribonucleotide <=> NAD+. NAD+ + H2O <=> AMP + Nicotinamide D-ribonucleotide (R00103, EC 3.6.1.22). Catalysed by NAD+ diphosphatase: nudC.
- Nicotinamide D-ribonucleotide <=> NAD+. ATP + Nicotinamide D-ribonucleotide <=> Diphosphate + NAD+ (R00137, EC 2.7.7.18). Catalysed by nicotinate-nucleotide adenylyltransferase: HPC72_06390.
- Nicotinamide D-ribonucleotide <=> Nicotinate D-ribonucleotide. Nicotinamide D-ribonucleotide + H2O <=> Nicotinate D-ribonucleotide + Ammonia (R02322, EC 3.5.1.42). Catalysed by nicotinamide-nucleotide amidase: HPC72_06765.
- L-Rhamnulose <=> L-Rhamnulose 1-phosphate. ATP + L-Rhamnulose <=> ADP + L-Rhamnulose 1-phosphate (R03014, EC 2.7.1.5). Catalysed by rhamnulokinase: HPC72_03405.
- Deoxyuridine <=> Uracil. Deoxyuridine + Orthophosphate <=> Uracil + 2-Deoxy-D-ribose 1-phosphate (R02484, EC 2.4.2.1). Catalysed by purine-nucleoside phosphorylase: HPC72_09470.
- beta-D-Fructose 6-phosphate <=> alpha-D-Glucose 6-phosphate. alpha-D-Glucose 6-phosphate <=> beta-D-Fructose 6-phosphate (R02740, EC 5.3.1.9). Catalysed by glucose-6-phosphate isomerase: pgi.
- 2-Deoxy-D-ribose 5-phosphate <=> Deoxyribose. 2-Deoxy-D-ribose 5-phosphate + ADP <=> Deoxyribose + ATP (R02750, EC 2.7.1.15). Catalysed by ribokinase: HPC72_09550.
- 3-Oxoacyl-[acyl-carrier protein] <=> (3R)-3-Hydroxyacyl-[acyl-carrier protein]. (3R)-3-Hydroxyacyl-[acyl-carrier protein] + NADP+ <=> 3-Oxoacyl-[acyl-carrier protein] + NADPH + H+ (R02767, EC 1.1.1.100). Catalysed by 3-oxoacyl-[acyl-carrier protein] reductase: HPC72_00720.
- UDP-N-acetylmuramoyl-L-alanine <=> UDP-N-acetylmuramoyl-L-alanyl-D-glutamate. ATP + UDP-N-acetylmuramoyl-L-alanine + D-Glutamate <=> ADP + Orthophosphate + UDP-N-acetylmuramoyl-L-alanyl-D-glutamate (R02783, EC 6.3.2.9). Catalysed by UDP-N-acetylmuramoylalanine--D-glutamate ligase: murD (HPC72_04080).
- UDP-N-acetylmuramoyl-L-alanyl-gamma-D-glutamyl-L-lysine <=> UDPMurNAc(oyl-L-Ala-D-gamma-Glu-L-Lys-D-Ala-D-Ala). ATP + UDP-N-acetylmuramoyl-L-alanyl-gamma-D-glutamyl-L-lysine + D-Alanyl-D-alanine <=> ADP + Orthophosphate + UDPMurNAc(oyl-L-Ala-D-gamma-Glu-L-Lys-D-Ala-D-Ala) (R04573, EC 6.3.2.10). Catalysed by UDP-N-acetylmuramoyl-tripeptide--D-alanyl-D-alanine ligase: HPC72_04070.
- UDPMurNAc(oyl-L-Ala-D-gamma-Glu-L-Lys-D-Ala-D-Ala) <=> MurAc(oyl-L-Ala-D-gamma-Glu-L-Lys-D-Ala-D-Ala)-diphospho-undecaprenol. UDPMurNAc(oyl-L-Ala-D-gamma-Glu-L-Lys-D-Ala-D-Ala) + di-trans,poly-cis-Undecaprenyl phosphate <=> UMP + MurAc(oyl-L-Ala-D-gamma-Glu-L-Lys-D-Ala-D-Ala)-diphospho-undecaprenol (R05629, EC 2.7.8.13). Catalysed by phospho-N-acetylmuramoyl-pentapeptide-transferase: HPC72_04075.
- MurAc(oyl-L-Ala-D-gamma-Glu-L-Lys-D-Ala-D-Ala)-diphospho-undecaprenol <=> Undecaprenyl-diphospho-N-acetylmuramoyl-(N-acetylglucosamine)-L-alanyl-gamma-D-glutamyl-L-lysyl-D-alanyl-D-alanine. MurAc(oyl-L-Ala-D-gamma-Glu-L-Lys-D-Ala-D-Ala)-diphospho-undecaprenol + UDP-N-acetyl-alpha-D-glucosamine <=> Undecaprenyl-diphospho-N-acetylmuramoyl-(N-acetylglucosamine)-L-alanyl-gamma-D-glutamyl-L-lysyl-D-alanyl-D-alanine + UDP (R05662, EC 2.4.1.227). Catalysed by UDP-N-acetylglucosamine--N-acetylmuramyl-(pentapeptide) pyrophosphoryl-undecaprenol N-acetylglucosamine transferase: HPC72_04090.
- Undecaprenyl-diphospho-N-acetylmuramoyl-(N-acetylglucosamine)-L-alanyl-gamma-D-glutamyl-L-lysyl-D-alanyl-D-alanine <=> Undecaprenyl-diphospho-N-acetylmuramoyl-(N-acetylglucosamine)-L-alanyl-D-isoglutaminyl-L-lysyl-D-alanyl-D-alanine. ATP + Undecaprenyl-diphospho-N-acetylmuramoyl-(N-acetylglucosamine)-L-alanyl-gamma-D-glutamyl-L-lysyl-D-alanyl-D-alanine + Ammonia <=> ADP + Orthophosphate + Undecaprenyl-diphospho-N-acetylmuramoyl-(N-acetylglucosamine)-L-alanyl-D-isoglutaminyl-L-lysyl-D-alanyl-D-alanine (R05030, EC 6.3.5.13). Catalysed by lipid II isoglutaminyl synthase (glutamine-hydrolysing): HPC72_00700; lipid II isoglutaminyl synthase (glutamine-hydrolysing): HPC72_00705.
- XTP <=> Xanthosine 5'-phosphate. XTP + H2O <=> Xanthosine 5'-phosphate + Diphosphate (R02720, EC 3.6.1.66). Catalysed by XTP/dITP diphosphohydrolase: rdgB.
- Pantetheine <=> Pantetheine 4'-phosphate. ATP + Pantetheine <=> ADP + Pantetheine 4'-phosphate (R02971, EC 2.7.1.33). Catalysed by type I pantothenate kinase: HPC72_02545.
- 3-Mercaptolactate <=> Mercaptopyruvate. 3-Mercaptolactate + NAD+ <=> Mercaptopyruvate + NADH + H+ (R03104, EC 1.1.1.27). Catalysed by L-lactate dehydrogenase: HPC72_06615.
- UDP-N-acetylmuramoyl-L-alanine <=> UDP-N-acetylmuramate. ATP + UDP-N-acetylmuramate + L-Alanine <=> ADP + Orthophosphate + UDP-N-acetylmuramoyl-L-alanine (R03193, EC 6.3.2.8). Catalysed by UDP-N-acetylmuramate--alanine ligase: HPC72_04095.
- O-Acetyl-L-homoserine <=> L-Cystathionine. O-Acetyl-L-homoserine + L-Cysteine <=> L-Cystathionine + Acetate (R03217, EC 2.5.1.48). Catalysed by cystathionine gamma-synthase: HPC72_00325.
- Carbamate <=> Carbamoyl phosphate. ATP + Carbamate <=> ADP + Carbamoyl phosphate (R01395, EC 2.7.2.2, 6.3.5.5). Catalysed by carbamate kinase: HPC72_00880, arcC; carbamoyl-phosphate synthase large subunit: carB; carbamoyl-phosphate synthase small subunit: carA.
- D-Allose 6-phosphate <=> D-Allulose 6-phosphate (R09030, EC 5.3.1.6). Catalysed by ribose 5-phosphate isomerase B: HPC72_07615, HPC72_08205.
- L-Selenocysteine <=> L-Alanine + Hydrogen selenide. L-Selenocysteine + Reduced acceptor <=> Hydrogen selenide + L-Alanine + Acceptor (R03599, EC 4.4.1.16). Catalysed by cysteine desulfurase / selenocysteine lyase: HPC72_06050.
- Phylloquinone <=> Phylloquinol. Phylloquinone + NADH + H+ <=> Phylloquinol + NAD+ (R03816, EC 1.6.5.2). Catalysed by NAD(P)H dehydrogenase (quinone): HPC72_05425.
- Glutaminyl-tRNA <=> L-Glutamyl-tRNA(Gln). Glutaminyl-tRNA + L-Glutamate + Orthophosphate + ADP <=> L-Glutamyl-tRNA(Gln) + L-Glutamine + ATP + H2O (R03905, EC 6.3.5.7). Catalysed by aspartyl-tRNA(Asn)/glutamyl-tRNA(Gln) amidotransferase subunit A: gatA (HPC72_07260); aspartyl-tRNA(Asn)/glutamyl-tRNA(Gln) amidotransferase subunit B: gatB (HPC72_07255); aspartyl-tRNA(Asn)/glutamyl-tRNA(Gln) amidotransferase subunit C: gatC (HPC72_07265).
- alpha-D-Galactosyl-(1->4)-beta-D-galactosyl-(1->4)-beta-D-glucosyl-(1<->1)-ceramide <=> Lactosylceramide. alpha-D-Galactosyl-(1->4)-beta-D-galactosyl-(1->4)-beta-D-glucosyl-(1<->1)-ceramide + H2O <=> D-Galactose + Lactosylceramide (R03618, EC 3.2.1.22). Catalysed by alpha-galactosidase: HPC72_01845, HPC72_06720.
- GM3 <=> Lactosylceramide. Lactosylceramide + N-Acetylneuraminate <=> GM3 + H2O (R03491, EC 3.2.1.18). Catalysed by sialidase-1: HPC72_01130, HPC72_02845.
- L-Selenocysteine <=> L-Selenocystathionine. O-Phosphorylhomoserine + L-Selenocysteine <=> L-Selenocystathionine + Orthophosphate (R04944, EC 2.5.1.48). Catalysed by cystathionine gamma-synthase: HPC72_00325.
- L-Selenocystathionine <=> Selenohomocysteine. L-Selenocystathionine + H2O <=> Selenohomocysteine + Ammonia + Pyruvate (R04941, EC 4.4.1.13). Catalysed by cysteine-S-conjugate beta-lyase: HPC72_06825.
- Selenohomocysteine <=> L-Selenomethionine. Selenohomocysteine + 5-Methyltetrahydropteroyltri-L-glutamate <=> L-Selenomethionine + Tetrahydropteroyltri-L-glutamate (R09365, EC 2.1.1.14). Catalysed by 5-methyltetrahydropteroyltriglutamate--homocysteine methyltransferase: metE, HPC72_04205.
- L-Selenomethionine <=> Selenomethionyl-tRNA(Met). ATP + L-Selenomethionine + tRNA(Met) <=> AMP + Diphosphate + Selenomethionyl-tRNA(Met) (R04773, EC 6.1.1.10). Catalysed by methionyl-tRNA synthetase: HPC72_09005.
- L-Selenocysteine <=> L-Selenocystathionine. O-Succinyl-L-homoserine + L-Selenocysteine <=> L-Selenocystathionine + Succinate (R04946, EC 2.5.1.48). Catalysed by cystathionine gamma-synthase: HPC72_00325.
- Chloroacetic acid <=> Glycolate. Chloroacetic acid + H2O <=> Glycolate + Hydrochloric acid (R05287, EC 3.8.1.2). Catalysed by 2-haloacid dehalogenase: HPC72_05350.
- 1D-chiro-Inositol <=> 1-Keto-D-chiro-inositol. 1D-chiro-Inositol + NAD+ <=> 1-Keto-D-chiro-inositol + NADH + H+ (R09951, EC 1.1.1.369). Catalysed by myo-inositol 2-dehydrogenase / D-chiro-inositol 1-dehydrogenase: iolG, HPC72_02765, HPC72_03620.
- scyllo-Inositol <=> 2,4,6/3,5-Pentahydroxycyclohexanone. scyllo-Inositol + NADP+ <=> 2,4,6/3,5-Pentahydroxycyclohexanone + NADPH + H+ (R09954, EC 1.1.1.-). Catalysed by scyllo-inositol 2-dehydrogenase (NADP+): HPC72_03130.
- (S)-2-Aminobutanoate <=> 2-Oxobutanoate. (S)-2-Aminobutanoate + 2-Oxoglutarate <=> 2-Oxobutanoate + L-Glutamate (R10991, EC 2.6.1.42). Catalysed by branched-chain amino acid aminotransferase: HPC72_07175.
- Isomaltose <=> D-Glucose. Isomaltose + H2O <=> alpha-D-Glucose + D-Glucose (R01718, EC 3.2.1.10). Catalysed by oligo-1,6-glucosidase: HPC72_07715.
- Acyl-[acyl-carrier protein] + Malonyl-[acyl-carrier protein] <=> 3-Oxoacyl-[acyl-carrier protein] + CO2 + Acyl-carrier protein (R02768, EC 2.3.1.179). Catalysed by 3-oxoacyl-[acyl-carrier-protein] synthase II: HPC72_05905.

[Other genes on the map]
- atpB (HPC72_02865): F0F1 ATP synthase subunit A [K02108]
- HPC72_02875: F0F1 ATP synthase subunit B [K02109]
- atpE (HPC72_02870): ATP synthase F0 subunit C [K02110]
- HPC72_02885: F0F1 ATP synthase subunit alpha [K02111; EC 7.1.2.2, 7.2.2.1]
- atpD (HPC72_02895): F0F1 ATP synthase subunit beta [K02112; EC 7.1.2.2, 7.2.2.1]
- HPC72_02880: F0F1 ATP synthase subunit delta [K02113]
- HPC72_02890: F0F1 ATP synthase subunit gamma [K02115]
- nagB (HPC72_06960): glucosamine-6-phosphate deaminase [K02564; EC 3.5.99.6]
- HPC72_04060: penicillin-binding protein 2 [K03587; EC 3.4.16.4]
- HPC72_00105: penicillin-binding protein 2 [K05364]
- dacB (HPC72_08440): D-alanyl-D-alanine carboxypeptidase/D-alanyl-D-alanine-endopeptidase [K07259; EC 3.4.16.4, 3.4.21.-]
- HPC72_04615: DoxX family protein [K16937; EC 1.8.5.2]
- HPC72_00300: N-acylglucosamine 2-epimerase [K18479; EC 5.3.1.31]

[Modules complete in this genome]
- Lysine biosynthesis, DAP dehydrogenase pathway, aspartate => lysine (M00526)
- Valine/isoleucine biosynthesis, pyruvate => valine / 2-oxobutanoate => isoleucine (M00019)
- Serine biosynthesis, glycerate-3P => serine (M00020)
- Cysteine biosynthesis, serine => cysteine (M00021)
- Tryptophan biosynthesis, chorismate => tryptophan (M00023)
- Histidine biosynthesis, PRPP => histidine (M00026)
- Ornithine biosynthesis, glutamate => ornithine (M00028)
- De novo purine biosynthesis, PRPP + glutamine => IMP (M00048)
- Adenine ribonucleotide biosynthesis, IMP => ADP,ATP (M00049)
- Guanine ribonucleotide biosynthesis, IMP => GDP,GTP (M00050)
- Deoxyribonucleotide biosynthesis, ADP/GDP/CDP/UDP => dATP/dGTP/dCTP/dUTP (M00053)
- beta-Oxidation, acyl-CoA synthesis (M00086)
- NADH:quinone oxidoreductase, prokaryotes (M00144)
- Citrate cycle, first carbon oxidation, oxaloacetate => 2-oxoglutarate (M00010)
- Glycolysis, core module involving three-carbon compounds (M00002)
- Pentose phosphate pathway (Pentose phosphate cycle) (M00004)
- PRPP biosynthesis, ribose-5P => PRPP (M00005)
- Pentose phosphate pathway, oxidative phase, glucose-6P => ribulose-5P (M00006)
- Glycolysis (Embden-Meyerhof pathway), glucose => pyruvate (M00001)
- Pentose phosphate pathway, non-oxidative phase, fructose-6P => ribose-5P (M00007)
- Proline biosynthesis, glutamate => proline (M00015)
- Methionine biosynthesis, aspartate => homoserine => methionine (M00017)
- Threonine biosynthesis, aspartate => homoserine => threonine (M00018)
- Coenzyme A biosynthesis, pantothenate => CoA (M00120)
- UDP-Glc biosynthesis, Glc => UDP-Glc (M00549)
- Dissimilatory nitrate reduction, nitrate => ammonia (M00530)
- Isoleucine biosynthesis, threonine => 2-oxobutanoate => isoleucine (M00570)
- Phosphate acetyltransferase-acetate kinase pathway, acetyl-CoA => acetate (M00579)
- Leucine biosynthesis, 2-oxoisovalerate => 2-oxoisocaproate (M00432)
- Fatty acid biosynthesis, elongation (M00083)
- Pyruvate oxidation, pyruvate => acetyl-CoA (M00307)
- Arginine biosynthesis, ornithine => arginine (M00844)
- dTDP-L-Rha biosynthesis, Glc-1P => dTDP-L-Rha (M00793)
- Lipoic acid biosynthesis, plants and bacteria, octanoyl-ACP => dihydrolipoyl-E2/H (M00881)
- Proline degradation, proline => glutamate (M00970)
- UDP-GlcNAc biosynthesis, prokaryotes, Fru-6P => UDP-GlcNAc (M00909)
- Pyridoxal phosphate biosynthesis, R5P + glyceraldehyde-3P + glutamine => pyridoxal-P (M00916)
- UDP-MurNAc biosynthesis, Fru-6P => UDP-MurNAc (M00995)
- UDP-ManNAcA biosynthesis, UDP-GlcNAc => UDP-ManNAcA (M01014)
- GDP-Man biosynthesis, Fru-6P => GDP-Man (M01000)

[Related pathways]
- Glycolysis / Gluconeogenesis; Citrate cycle (TCA cycle); Pentose phosphate pathway; Pentose and glucuronate interconversions; Fructose and mannose metabolism; Galactose metabolism; Ascorbate and aldarate metabolism; Fatty acid biosynthesis; Ubiquinone and other terpenoid-quinone biosynthesis; Oxidative phosphorylation; Arginine biosynthesis; Purine metabolism; Pyrimidine metabolism; Alanine, aspartate and glutamate metabolism; Glycine, serine and threonine metabolism; Monobactam biosynthesis; Cysteine and methionine metabolism; Valine, leucine and isoleucine degradation; Valine, leucine and isoleucine biosynthesis; Lysine biosynthesis; Lysine degradation; Arginine and proline metabolism; Carbapenem biosynthesis; Histidine metabolism; Tyrosine metabolism; Phenylalanine metabolism; Phenylalanine, tyrosine and tryptophan biosynthesis; Novobiocin biosynthesis; beta-Alanine metabolism; Taurine and hypotaurine metabolism; Selenocompound metabolism; Cyanoamino acid metabolism; D-Amino acid metabolism; Glutathione metabolism; Starch and sucrose metabolism; Other glycan degradation; Other types of O-glycan biosynthesis; Mannose type O-glycan biosynthesis; Amino sugar and nucleotide sugar metabolism; Streptomycin biosynthesis; Polyketide sugar unit biosynthesis; Acarbose and validamycin biosynthesis; O-Antigen nucleotide sugar biosynthesis; O-Antigen repeat unit biosynthesis; Exopolysaccharide biosynthesis; Peptidoglycan biosynthesis; Teichoic acid biosynthesis; Glycerolipid metabolism; Inositol phosphate metabolism; Glycerophospholipid metabolism; Sphingolipid metabolism; Pyruvate metabolism; Glyoxylate and dicarboxylate metabolism; Propanoate metabolism; Butanoate metabolism; C5-Branched dibasic acid metabolism; One carbon pool by folate; Methane metabolism; Thiamine metabolism; Riboflavin metabolism; Vitamin B6 metabolism; Nicotinate and nicotinamide metabolism; Pantothenate and CoA biosynthesis; Biotin metabolism; Lipoic acid metabolism; Folate biosynthesis; Porphyrin metabolism; Terpenoid backbone biosynthesis; Nitrogen metabolism; Sulfur metabolism; Biosynthesis of unsaturated fatty acids
